Organism: Homo sapiens
Category: Metabolic

Summary:
A triglyceride (TG, triacylglycerol, TAG, or triacylglyceride) is an ester derived from glycerol and three fatty acids. Triglycerides are the main constituents of body fat in humans and other animals, as well as vegetable fat. They are also present in the blood to enable the bidirectional transference of adipose fat and blood glucose from the liver, and are a major component of human skin oils. (Wikipedia) De novo biosynthesis of triglycerides is also known as the phosphatidic acid pathway, and it is mainly associated with the liver and adipose tissue. All membrane-localized enzymes are coloured dark green in the image. First, dihydroxyacetone phosphate (or glycerone phosphate) from glycolysis is used by the cytosolic enzyme glycerol-3-phosphate dehydrogenase [NAD(+)] to synthesize sn-glycerol 3-phosphate. Second, the mitochondrial outer membrane enzyme glycerol-3-phosphate acyltransferase esterifies an acyl-group to the sn-1 position of sn-glycerol 3-phosphate to form 1-acyl-sn-glycerol 3-phosphate (lysophosphatidic acid or LPA). The next three steps are localized to the endoplasmic reticulum membrane. The enzyme 1-acyl-sn-glycerol-3-phosphate acyltransferase converts LPA into phosphatidic acid (1,2-diacyl-sn-glycerol 3-phosphate) by esterifying an acyl-group to the sn-2 position of the glycerol backbone. Next, magnesium-dependent phosphatidate phosphatase catalyzes the conversion of phosphatidic acid into diacylglycerol. Last, the enzyme diacylglycerol O-acyltransferase synthesizes triacylglycerol from diacylglycerol and a fatty acyl-CoA.

Reactions:
1. NADH + Dihydroxyacetone phosphate + Hydrogen Ion => NAD + Glycerol 3-phosphate; catalyst: Glycerol-3-phosphate dehydrogenase [NAD(+)], cytoplasmic (GPD1)
2. Palmityl-CoA + Glycerol 3-phosphate => Coenzyme A + LPA(16:0/0:0); catalyst: Glycerol-3-phosphate acyltransferase 1, mitochondrial (GPAM)
3. Clupanodonoyl-CoA + LPA(16:0/0:0) => Coenzyme A + PA(16:0/22:5(7Z,10Z,13Z,16Z,19Z)); catalyst: 1-acyl-sn-glycerol-3-phosphate acyltransferase alpha (AGPAT1)
4. PA(16:0/22:5(7Z,10Z,13Z,16Z,19Z)) + Water => DG(16:0/22:5(7Z,10Z,13Z,16Z,19Z)/0:0) + Phosphate; catalyst: Phosphatidate phosphatase LPIN1 (LPIN1)
5. Nervonoyl-CoA + DG(16:0/22:5(7Z,10Z,13Z,16Z,19Z)/0:0) => Coenzyme A + TG(16:0/22:5(7Z,10Z,13Z,16Z,19Z)/24:1(15Z)); catalyst: Diacylglycerol O-acyltransferase 1 (DGAT1)

Linked pathways:
Glycolysis via Dihydroxyacetone phosphate

Proteins:
Glycerol-3-phosphate acyltransferase 1, mitochondrial (GPAM, Q9HCL2); Glycerol-3-phosphate dehydrogenase [NAD(+)], cytoplasmic (GPD1, P21695); 1-acyl-sn-glycerol-3-phosphate acyltransferase alpha (AGPAT1, Q99943); Diacylglycerol O-acyltransferase 1 (DGAT1, O75907); Phosphatidate phosphatase LPIN1 (LPIN1, Q14693)

Metabolites:
Clupanodonoyl-CoA; Coenzyme A; DG(16:0/22:5(7Z,10Z,13Z,16Z,19Z)/0:0); Dihydroxyacetone phosphate; Glycerol 3-phosphate; Hydrogen Ion; LPA(16:0/0:0); NAD; NADH; Nervonoyl-CoA; PA(16:0/22:5(7Z,10Z,13Z,16Z,19Z)); Palmityl-CoA; Phosphate; TG(16:0/22:5(7Z,10Z,13Z,16Z,19Z)/24:1(15Z)); Water

References:
PMID 18238778, PMID 21873652, PMID 16214399, PMID 8944226, PMID 24549054, PMID 7772607, PMID 14702039, PMID 17974005

Pathway: De Novo Triacylglycerol Biosynthesis TG(16:0/22:5(7Z,10Z,13Z,16Z,19Z)/24:1(15Z)) (SMP0018206, PW019081)